Lreu_ca_gp_standardlized (Lactobacillus_reuteri_MM41A_GEM): Cell wall
Organism: Limosilactobacillus reuteri
8 reactions and 4 genes.
The model file names no subsystems; reactions are grouped by the subsystem or pathway that their identifiers have in BiGG, VMH, KEGG or MetaCyc, so a group may be only a fragment of its pathway.

1. Lipoteichoic acid synthesis  n24   linked  glucose substituted
   2400 CDPglycerol + Diglucosyl 1 2 diacylglycerol + 2400 UDPglucose → 2400 CMP + 4800 H+ + Lipoteichoic acid n24 linked glucose substituted + 2400 UDP  (cytosol)

2. Lipoteichoic acid synthesis  n24   linked  N acetylglucosamine substituted
   2400 CDPglycerol + Diglucosyl 1 2 diacylglycerol + 2400 UDP-N-acetyl-D-glucosamine → 2400 CMP + 4800 H+ + Lipoteichoic acid n24 linked N acetyl D glucosamine + 2400 UDP  (cytosol)

3. Lipoteichoic acid synthesis  n24   unliked  D alanine substituted
   2400 D-Alanine + 2400 ATP + 2400 CDPglycerol + Diglucosyl 1 2 diacylglycerol + 2400 H2O → 2400 AMP + 2400 CMP + 4800 H+ + Lipoteichoic acid n24 linked D alanine substituted + 2400 Diphosphate  (cytosol)
   Genes: G_MBLCLPDI_00267 and G_MBLCLPDI_00268 and G_MBLCLPDI_00269 and G_MBLCLPDI_00270

4. Lipoteichoic acid synthesis  n24   linked  unsubstituted
   2400 CDPglycerol + Diglucosyl 1 2 diacylglycerol → 2400 CMP + 2400 H+ + Lipoteichoic acid n24 linked unsubstituted  (cytosol)

5. Peptidoglycan subunit synthesis
   Undecaprenyl-diphospho-N-acetylmuramoyl-(N-acetylglucosamine)-L-ala-D-glu-meso-2,6-diaminopimeloyl-D-ala-D-ala → H+ + Peptidoglycan subunit of Bacillus subtilis + Undecaprenyl diphosphate  (cytosol)

6. Glycerol teichoic acid  n45   unlinked  unsubstituted
   45 CDPglycerol + UDP-N-acetyl-D-glucosamine + UDP-N-acetyl-D-mannosamine → 45 CMP + Glycerol teichoic acid n45 unlinked unsubstituted + 46 H+ + UDP + UMP  (cytosol)

7. Glycerol teichoic acid  n45   unlinked  D ala substituted
   45 D-Alanine + 45 ATP + 45 CDPglycerol + 45 H2O + UDP-N-acetyl-D-glucosamine + UDP-N-acetyl-D-mannosamine → 45 AMP + 45 CMP + Glycerol teichoic acid n45 unlinked D ala substituted + 91 H+ + 45 Diphosphate + UDP + UMP  (cytosol)
   Genes: G_MBLCLPDI_00267 and G_MBLCLPDI_00268 and G_MBLCLPDI_00269 and G_MBLCLPDI_00270

8. Glycerol teichoic acid  n45   unlinked  glucose substituted
   45 CDPglycerol + H2O + UDP-N-acetyl-D-glucosamine + UDP-N-acetyl-D-mannosamine + 45 UDPglucose → 45 CMP + Glycerol teichoic acid n45 unlinked glucose substituted + 91 H+ + 46 UDP + UMP  (cytosol)